Reactions with no subsystem in Escherichia coli (strain B / BL21-DE3) (part 5 of 6)
Subsystem of Path2Models BMID000000142338, a genome-scale metabolic model of Escherichia coli (strain B / BL21-DE3). It holds 871 reactions and 688 genes.

593. MNXR20781_i, EC 1.97.1.-
   S-adenosyl-L-methionine + an inactive ribonucleoside triphosphate reductase <=> an active ribonucleoside triphosphate reductase + 5'-deoxyadenosine + L-methionine zwitterion  (intracellular)
   Genes: MetaCyc_GIYE_4157_MONOMER

594. MNXR37815_i, EC 2.1.1.151
   H(+) + S-adenosyl-L-homocysteine + cobalt-precorrin-3 <=> S-adenosyl-L-methionine + cobalt-precorrin-2  (intracellular)

595. MNXR63613_i, EC 4.99.1.3
   4 H(+) + cobalt-precorrin-2 <=> precorrin-2(7-) + Co(2+)  (intracellular)

596. MNXR63936_i, EC 1.-.-.-
   thioredoxin + biotinate sulfoxide <=> thioredoxin disulfide + H2O + biotin  (intracellular)
   Genes: MetaCyc_GIYE_3422_MONOMER

597. MNXR20176_i, EC 6.3.4.15
   a biotinylated [BCCP monomer] + diphosphate(3-) + AMP <=> a [biotin-carboxyl-carrier protein monomer] + ATP + biotin  (intracellular)
   Genes: MetaCyc_GIYE_3894_MONOMER

598. MNXR63944_i, EC 2.8.1.-
   H(+) + thioredoxin disulfide + HSO(3)(-) + hydrogen sulfide <=> thioredoxin + trioxidosulfanidosulfate(1-)  (intracellular)
   Genes: MetaCyc_GIYE_1742_MONOMER

599. 2'-Deoxyribonucleoside triphosphate:oxydized-thioredoxin 2'-oxidoreductase (MNXR7456_i), EC 1.17.4.2
   thioredoxin + ribonucleoside triphosphate <=> thioredoxin disulfide + H2O + 2'-deoxyribonucleoside triphosphate  (intracellular)
   Genes: MetaCyc_GIYE_4158_MONOMER

600. MNXR64198_i
   thioredoxin <=> thioredoxin disulfide + 2 e(-)  (intracellular)

601. Reduced ferredoxin:dinitrogen oxidoreductase (ATP-hydrolysing) (MNXR59109_i), EC 1.18.6.1
   H2 <=> 2 H(+) + 2 e(-)  (intracellular)
   Genes: MetaCyc_GIYE_2384_MONOMER or MetaCyc_GIYE_2385_MONOMER or MetaCyc_GIYE_2386_MONOMER

602. 2'-Deoxyribonucleoside diphosphate:oxidized-thioredoxin 2'-oxidoreductase (MNXR7457_i), EC 1.17.4.1
   thioredoxin + ribonucleoside diphosphate <=> thioredoxin disulfide + H2O + 2'-deoxyribonucleoside diphosphate  (intracellular)
   Genes: MetaCyc_GIYE_2158_MONOMER or MetaCyc_GIYE_2159_MONOMER or MetaCyc_GIYE_2542_MONOMER or MetaCyc_GIYE_2543_MONOMER

603. MNXR61801_i, EC 3.4.23.43
   a cleaved type IV prepillin + a peptide <=> a type IV prepillin  (intracellular)
   Genes: MetaCyc_GIYE_3206_MONOMER

604. MNXR61742_i, EC 3.4.11.15, 3.4.11.20, 3.4.11.21, 3.4.11.3, 3.4.11.6, 3.4.18.1, 3.4.21.-, 3.4.21.1, 3.4.21.10, 3.4.21.100, 3.4.21.102, 3.4.21.103, 3.4.21.106, 3.4.21.107, 3.4.21.108, 3.4.21.109, 3.4.21.112, 3.4.21.117, 3.4.21.118, 3.4.21.12, 3.4.21.19, 3.4.21.2, 3.4.21.20, 3.4.21.25, 3.4.21.26, 3.4.21.3, 3.4.21.34, 3.4.21.35, 3.4.21.36, 3.4.21.37, 3.4.21.39, 3.4.21.4, 3.4.21.48, 3.4.21.49, 3.4.21.50, 3.4.21.53, 3.4.21.57, 3.4.21.59, 3.4.21.61, 3.4.21.62, 3.4.21.63, 3.4.21.64, 3.4.21.65, 3.4.21.66, 3.4.21.67, 3.4.21.70, 3.4.21.71, 3.4.21.76, 3.4.21.78, 3.4.21.79, 3.4.21.80, 3.4.21.81, 3.4.21.82, 3.4.21.90, 3.4.21.91, 3.4.21.92, 3.4.21.93, 3.4.21.94, 3.4.21.96, 3.4.21.97, 3.4.21.99, 3.4.22.1, 3.4.22.10, 3.4.22.15, 3.4.22.16, 3.4.22.2, 3.4.22.25, 3.4.22.27, 3.4.22.3, 3.4.22.30, 3.4.22.31, 3.4.22.32, 3.4.22.33, 3.4.22.34, 3.4.22.35, 3.4.22.37, 3.4.22.38, 3.4.22.39, 3.4.22.41, 3.4.22.42, 3.4.22.43, 3.4.22.44, 3.4.22.46, 3.4.22.47, 3.4.22.48, 3.4.22.50, 3.4.22.51, 3.4.22.52, 3.4.22.6, 3.4.22.67, 3.4.22.7, 3.4.22.8, 3.4.23.1, 3.4.23.12, 3.4.23.16, 3.4.23.18, 3.4.23.19, 3.4.23.2, 3.4.23.20, 3.4.23.21, 3.4.23.22, 3.4.23.23, 3.4.23.24, 3.4.23.25, 3.4.23.26, 3.4.23.28, 3.4.23.29, 3.4.23.3, 3.4.23.30, 3.4.23.31, 3.4.23.32, 3.4.23.34, 3.4.23.40, 3.4.23.41, 3.4.23.42, 3.4.23.44, 3.4.23.47, 3.4.23.49, 3.4.23.5, 3.4.24.1, 3.4.24.11, 3.4.24.12, 3.4.24.15, 3.4.24.17, 3.4.24.18, 3.4.24.20, 3.4.24.21, 3.4.24.22, 3.4.24.23, 3.4.24.24, 3.4.24.25, 3.4.24.26, 3.4.24.27, 3.4.24.28, 3.4.24.29, 3.4.24.30, 3.4.24.31, 3.4.24.33, 3.4.24.34, 3.4.24.35, 3.4.24.36, 3.4.24.37, 3.4.24.38, 3.4.24.39, 3.4.24.40, 3.4.24.41, 3.4.24.42, 3.4.24.43, 3.4.24.44, 3.4.24.45, 3.4.24.46, 3.4.24.47, 3.4.24.48, 3.4.24.49, 3.4.24.50, 3.4.24.51, 3.4.24.52, 3.4.24.53, 3.4.24.54, 3.4.24.6, 3.4.24.60, 3.4.24.61, 3.4.24.62, 3.4.24.63, 3.4.24.65, 3.4.24.66, 3.4.24.67, 3.4.24.69, 3.4.24.72, 3.4.24.73, 3.4.24.74, 3.4.24.78, 3.4.24.81, 3.4.24.83, 3.4.24.85, 3.4.25.1, 5.3.4.1
   protein polypeptide chain <=> a peptide  (intracellular)
   Genes: MetaCyc_GIYE_566_MONOMER or MetaCyc_GIYE_2746_MONOMER or MetaCyc_GIYE_3782_MONOMER or MetaCyc_GIYE_2422_MONOMER or MetaCyc_GIYE_1817_MONOMER or MetaCyc_GIYE_1751_MONOMER or MetaCyc_GIYE_2686_MONOMER or MetaCyc_GIYE_3037_MONOMER or MetaCyc_GIYE_399_MONOMER

605. MNXR61806_i, EC 3.4.24.32, 3.5.1.28
   H2O + peptidoglycan <=> N-acetylmuramate + a peptide  (intracellular)
   Genes: MetaCyc_GIYE_2340_MONOMER or MetaCyc_GIYE_2682_MONOMER or MetaCyc_GIYE_4088_MONOMER

606. MNXR61809_i, EC 3.4.24.57
   H2O + a O-sialoglycoprotein <=> a peptide  (intracellular)
   Genes: MetaCyc_GIYE_2944_MONOMER

607. MNXR61807_i, EC 3.4.24.-, 3.4.24.55, 3.4.24.76, 3.4.24.77
   H2O + protein polypeptide chain <=> a peptide  (intracellular)
   Genes: MetaCyc_GIYE_1751_MONOMER or MetaCyc_GIYE_2686_MONOMER or MetaCyc_GIYE_3037_MONOMER

608. MNXR62033_i, EC 5.4.99.2
   (R)-methylmalonyl-CoA <=> succinyl-CoA  (intracellular)
   Genes: MetaCyc_GIYE_2769_MONOMER

609. MNXR61980_i, EC 2.3.1.46
   CoA + O-succinyl-L-homoserinate(1-) <=> L-homoserine zwitterion + succinyl-CoA  (intracellular)
   Genes: MetaCyc_GIYE_3933_MONOMER

610. MNXR61836_i, EC 2.3.1.37
   H(+) + glycine + succinyl-CoA <=> CoA + CO(2) + 5-aminolevulinate  (intracellular)
   Genes: MetaCyc_GIYE_3496_MONOMER

611. MNXR61462_i, EC 1.2.2.4
   2 H(+) + 2 ferrocytochrome b-561 + CO(2) <=> 2 ferricytochrome b-561 + H2O + carbon monoxide  (intracellular)
   Genes: MetaCyc_GIYE_1407_MONOMER

612. MNXR62640_i, EC 2.5.1.3
   2 H(+) + 2-Methyl-4-amino-5-hydroxymethylpyrimidine diphosphate + 2-(2-carboxy-4-methylthiazol-5-yl)ethyl phosphate <=> diphosphate(3-) + CO(2) + thiamine(1+) monophosphate(2-)  (intracellular)
   Genes: MetaCyc_GIYE_3914_MONOMER

613. MNXR7076_i, EC 4.1.1.68
   H(+) + (3E)-5-oxopent-3-ene-1,2,5-tricarboxylate <=> CO(2) + 2-oxohept-3-enedioate  (intracellular)
   Genes: MetaCyc_GIYE_4285_MONOMER

614. pyruvate carboxy-lyase (acetaldehyde-forming) (MNXR4550_i), EC 4.1.1.1, 4.1.1.7, 4.1.1.72, 4.1.1.74, 4.1.1.82
   H(+) + pyruvate <=> CO(2) + acetaldehyde  (intracellular)
   Genes: MetaCyc_GIYE_4285_MONOMER

615. MNXR1047_i, EC 1.11.1.6
   2 H2O + acetaldehyde <=> hydrogen peroxide + ethanol  (intracellular)
   Genes: MetaCyc_GIYE_1717_MONOMER or MetaCyc_GIYE_3864_MONOMER

616. MNXR23435_i, EC 3.1.3.1
   ethanol + phosphate <=> ethyl phosphate(2-) + H2O  (intracellular)
   Genes: MetaCyc_GIYE_338_MONOMER

617. MNXR55224_i, EC 2.5.1.74
   H(+) + 1,4-dihydroxy-2-naphthoate + all-trans-Octaprenyl diphosphate <=> diphosphate(3-) + CO(2) + 2-demethylmenaquinol-8  (intracellular)
   Genes: MetaCyc_GIYE_3851_MONOMER

618. MNXR2015_i, EC 6.2.1.3
   diphosphate(3-) + AMP + linoleoyl-CoA(4-) <=> CoA + linoleate + ATP  (intracellular)
   Genes: MetaCyc_GIYE_1791_MONOMER

619. MNXR63324_i, EC 2.5.1.-
   Dimethylallyl diphosphate + 2'-Hydroxygenistein <=> H(+) + diphosphate(3-) + 2,3-dehydrokievitone  (intracellular)
   Genes: MetaCyc_GIYE_377_MONOMER

620. MNXR63935_i, EC 2.5.1.75
   Dimethylallyl diphosphate + polynucleotide <=> diphosphate(3-) + a tRNA containing N6-dimethylallyladenosine  (intracellular)
   Genes: MetaCyc_GIYE_4090_MONOMER

621. MNXR2041_i, EC 6.2.1.2, 6.2.1.3
   diphosphate(3-) + AMP + octanoyl-CoA(4-) <=> CoA + ATP + octanoate  (intracellular)

622. MNXR63945_i, EC 3.1.7.2
   H(+) + diphosphate(3-) + GTP <=> H(+) + guanosine 3'-diphosphate 5'-triphosphate + H2O  (intracellular)
   Genes: MetaCyc_GIYE_3528_MONOMER

623. MNXR62726_i, EC 6.2.1.3
   diphosphate(3-) + AMP + eicosapentaenoyl-CoA <=> CoA + all-cis-5,8,11,14,17-icosapentaenoate + ATP  (intracellular)
   Genes: MetaCyc_GIYE_1791_MONOMER

624. MNXR62071_i, EC 2.7.7.19
   ATP + messenger RNA <=> diphosphate(3-) + messenger RNA  (intracellular)
   Genes: MetaCyc_GIYE_142_MONOMER

625. MNXR63860_i, EC 2.7.7.77
   H(+) + MoO2-molybdopterin cofactor + GTP <=> diphosphate(3-) + Mo(VI)-molybdopterin guanine dinucleotide  (intracellular)
   Genes: MetaCyc_GIYE_3778_MONOMER or MetaCyc_GIYE_3779_MONOMER

626. MNXR2010_i, EC 6.2.1.3
   diphosphate(3-) + AMP + oleoyl-CoA(4-) <=> CoA + ATP + oleate  (intracellular)
   Genes: MetaCyc_GIYE_1791_MONOMER

627. MNXR22988_i, EC 6.2.1.3
   diphosphate(3-) + AMP + acyl-CoA <=> CoA + ATP + oleate  (intracellular)
   Genes: MetaCyc_GIYE_1791_MONOMER

628. MNXR55347_i, EC 6.2.1.3
   diphosphate(3-) + AMP + α-linolenoyl-CoA <=> CoA + ATP + alpha-linolenate  (intracellular)
   Genes: MetaCyc_GIYE_1791_MONOMER

629. MNXR24844_i, EC 2.7.7.72
   ATP + a tRNA precursor + 2 CTP(3-) <=> 3 diphosphate(3-) + a tRNA containing a 3' CCA end  (intracellular)
   Genes: MetaCyc_GIYE_2936_MONOMER

630. MNXR3900_i, EC 3.6.1.-
   H2O + dATP <=> H(+) + diphosphate(3-) + dAMP  (intracellular)
   Genes: MetaCyc_GIYE_1852_MONOMER

631. GTP:GTP guanylyltransferase (MNXR8828_i), EC 2.7.7.65
   2 diphosphate(3-) + c-di-GMP(2-) <=> 2 GTP  (intracellular)
   Genes: MetaCyc_GIYE_340_MONOMER or MetaCyc_GIYE_837_MONOMER or MetaCyc_GIYE_1059_MONOMER or MetaCyc_GIYE_1481_MONOMER or MetaCyc_GIYE_1510_MONOMER or MetaCyc_GIYE_1770_MONOMER or MetaCyc_GIYE_1771_MONOMER or MetaCyc_GIYE_1779_MONOMER or MetaCyc_GIYE_2302_MONOMER or MetaCyc_GIYE_2504_MONOMER or MetaCyc_GIYE_3397_MONOMER

632. MNXR20434_i, EC 2.7.7.42
   ATP + a glutamine synthase <=> diphosphate(3-) + adenylyl-glutamine synthase  (intracellular)
   Genes: MetaCyc_GIYE_2933_MONOMER

633. MNXR20224_i, EC 6.2.1.22
   acetate + ATP + a [citrate-lyase] (thiol form) <=> diphosphate(3-) + AMP + a [citrate-lyase] (acetyl form)  (intracellular)
   Genes: MetaCyc_GIYE_579_MONOMER

634. MNXR20228_i, EC 4.1.3.34
   oxaloacetate + a [citrate-lyase] (acetyl form) <=> a [citrate-lyase] (citryl form)  (intracellular)
   Genes: MetaCyc_GIYE_576_MONOMER or MetaCyc_GIYE_577_MONOMER or MetaCyc_GIYE_578_MONOMER

635. MNXR20229_i, EC 2.8.3.10
   citrate + a [citrate-lyase] (acetyl form) <=> a [citrate-lyase] (citryl form) + acetate  (intracellular)
   Genes: MetaCyc_GIYE_576_MONOMER or MetaCyc_GIYE_577_MONOMER or MetaCyc_GIYE_578_MONOMER

636. MNXR20227_i, EC 3.1.2.16
   6 H2O + a [citrate-lyase] (acetyl form) <=> 6 acetate + a [citrate-lyase] (thiol form)  (intracellular)

637. MNXR19391_i, EC 2.3.1.49
   S-acetylphosphopantotheine(2-) + a [citrate-lyase] (thiol form) <=> D-pantetheine 4'-phosphate + a [citrate-lyase] (acetyl form)  (intracellular)

638. MNXR22341_i, EC 6.2.1.3
   diphosphate(3-) + AMP + 3-[(3aS,4S,7aS)-7a-methyl-1,5-dioxo-octahydro-1H-inden-4-yl]propanoyl-CoA <=> CoA + ATP + 9,17-dioxo-1,2,3,4,10,19-hexanorandrostan-5-oate  (intracellular)
   Genes: MetaCyc_GIYE_1791_MONOMER

639. MNXR21418_i, EC 2.7.7.80
   a carboxy-adenylated small subunit of molybdopterin synthase + diphosphate(3-) <=> a small subunit of molybdopterin synthase + ATP  (intracellular)
   Genes: MetaCyc_GIYE_829_MONOMER

640. MNXR61616_i, EC 2.7.7.61
   2 H(+) + a citrate lyase apo-[acyl-carrier protein] + 2'-(5''-triphosphoribosyl)-3'-dephospho-CoA <=> diphosphate(3-) + a citrate lyase holo-[acyl-carrier protein]  (intracellular)
   Genes: MetaCyc_GIYE_575_MONOMER

641. MNXR20777_i, EC 6.5.1.4
   diphosphate(3-) + Cyclic-Phosphate-Terminated-RNAs + AMP <=> 3-Prime-Phosphate-Terminated-RNAs + ATP  (intracellular)
   Genes: MetaCyc_GIYE_3291_MONOMER

642. MNXR62077_i, EC 6.2.1.17
   diphosphate(3-) + AMP + propanoyl-CoA <=> CoA + ATP + propionate  (intracellular)
   Genes: MetaCyc_GIYE_297_MONOMER

643. MNXR63932_i, EC 2.7.7.41
   H(+) + a 1,2-diacylglycerol-3-phosphate + CTP(3-) <=> diphosphate(3-) + a CDP-2,3,4-saturated-diacylglycerol  (intracellular)
   Genes: MetaCyc_GIYE_173_MONOMER

644. MNXR63502_i, EC 2.7.7.75
   H(+) + ATP + molybdopterin(3-) <=> diphosphate(3-) + adenylyl-molybdopterin  (intracellular)
   Genes: MetaCyc_GIYE_9_MONOMER

645. adenylyl-molybdopterin:molybdate molybdate transferase (AMP-forming) (MNXR61222_i), EC 2.10.1.1
   H(+) + molybdic acid + adenylyl-molybdopterin <=> 3 H(+) + AMP + H2O + MoO2-molybdopterin cofactor  (intracellular)
   Genes: MetaCyc_GIYE_830_MONOMER

646. MNXR61858_i, EC 6.2.1.3
   diphosphate(3-) + AMP + a 2,3,4-saturated fatty acyl CoA <=> CoA + ATP + a 2,3,4-saturated fatty acid  (intracellular)
   Genes: MetaCyc_GIYE_1791_MONOMER

647. MNXR64197_i, EC 3.1.2.2
   H2O + a 2,3,4-saturated fatty acyl CoA <=> H(+) + CoA + a 2,3,4-saturated fatty acid  (intracellular)

648. MNXR55353_i, EC 6.2.1.3
   diphosphate(3-) + (Z)-15-tetracosenoyl-CoA + AMP <=> CoA + ATP + nervonate  (intracellular)
   Genes: MetaCyc_GIYE_1791_MONOMER

649. MNXR14612_i, EC 2.7.7.48, 2.7.7.6
   diphosphate(3-) + RNA <=> RNA + ribonucleoside triphosphate  (intracellular)
   Genes: MetaCyc_GIYE_3166_MONOMER or MetaCyc_GIYE_3527_MONOMER or MetaCyc_GIYE_3907_MONOMER or MetaCyc_GIYE_3908_MONOMER

650. MNXR61660_i, EC 3.1.27.1, 3.1.27.5
   RNA + H2O <=> a 3' phosphooligonucleotide + nucleoside 3'-phosphate  (intracellular)
   Genes: MetaCyc_GIYE_1637_MONOMER or MetaCyc_GIYE_2193_MONOMER or MetaCyc_GIYE_3119_MONOMER

651. Nucleoside-2',3'-cyclic-phosphate 3'-nucleotidohydrolase (MNXR56468_i), EC 3.1.4.16
   H2O + a nucleoside 2',3'-cyclic phosphate <=> H(+) + nucleoside 3'-phosphate  (intracellular)
   Genes: MetaCyc_GIYE_4137_MONOMER

652. MNXR17217_i, EC 2.7.7.56, 2.7.7.8
   RNA + ribonucleoside diphosphate <=> RNA + phosphate  (intracellular)
   Genes: MetaCyc_GIYE_3521_MONOMER or MetaCyc_GIYE_3042_MONOMER

653. ATP:nucleoside-diphosphate phosphotransferase (MNXR8314_i), EC 2.7.4.6
   H(+) + ATP + ribonucleoside diphosphate <=> ribonucleoside triphosphate + ADP  (intracellular)
   Genes: MetaCyc_GIYE_2415_MONOMER

654. NTP phosphohydrolase (MNXR6657_i), EC 3.6.1.15, 3.6.4.13
   H2O + ribonucleoside triphosphate <=> 2 H(+) + ribonucleoside diphosphate + phosphate  (intracellular)
   Genes: MetaCyc_GIYE_4221_MONOMER

655. MNXR5103_i, EC 2.7.1.89
   H(+) + thiamine(1+) monophosphate(2-) + ADP <=> ATP + thiamine(1+)  (intracellular)
   Genes: MetaCyc_GIYE_1135_MONOMER

656. MNXR5047_i, EC 3.1.3.2
   H2O + thiamine(1+) monophosphate(2-) <=> thiamine(1+) + phosphate  (intracellular)
   Genes: MetaCyc_GIYE_2610_MONOMER or MetaCyc_GIYE_3975_MONOMER

657. MNXR57101_i, EC 2.7.6.2
   H(+) + AMP + Thiamine diphosphate <=> ATP + thiamine(1+)  (intracellular)

658. MNXR64065_i, EC 1.1.1.100
   H(+) + a cis,cis-delta15,27-3-oxo-C46:2-[acp] + NADPH <=> a cis,cis-delta15,27-3-hydroxyC46:2-[acp] + NADP(+)  (intracellular)
   Genes: MetaCyc_GIYE_1122_MONOMER

659. MNXR64024_i, EC 1.1.1.100
   H(+) + a cis,cis-delta5,23-3-oxo-C42:2-[acp] + NADPH <=> a cis,cis-delta5,23-3-hydroxyC42:2-[acp] + NADP(+)  (intracellular)
   Genes: MetaCyc_GIYE_1122_MONOMER

660. NADPH2:quinone oxidoreductase (MNXR35716_i), EC 1.6.5.5
   a quinone + NADPH <=> NADP(+) + semiquinone  (intracellular)
   Genes: MetaCyc_GIYE_3971_MONOMER

661. MNXR21510_i, EC 1.1.1.100
   H(+) + a 3-oxo-pimelyl-[acp] methyl ester + NADPH <=> a 3R-hydroxypimelyl-[acp] methyl ester + NADP(+)  (intracellular)
   Genes: MetaCyc_GIYE_1122_MONOMER

662. MNXR21511_i, EC 4.2.1.59
   a 3R-hydroxypimelyl-[acp] methyl ester <=> an enoylpimelyl-[acp] methyl ester + H2O  (intracellular)
   Genes: MetaCyc_GIYE_178_MONOMER

663. MNXR62516_i, EC 1.2.1.-
   H(+) + H(+) + apo-4'-lycopenoate + NADPH <=> apo-4'-lycopenal + H2O + NADP(+)  (intracellular)
   Genes: MetaCyc_GIYE_1513_MONOMER

664. MNXR22202_i, EC 1.3.1.34
   NADPH + a trans-2,trans-4-dienoyl-CoA <=> NADP(+) + a trans-3-enoyl-CoA  (intracellular)
   Genes: MetaCyc_GIYE_2961_MONOMER

665. MNXR22342_i, EC 1.1.1.145
   H(+) + NADPH + 3-[(3aS,4S,7aS)-7a-methyl-1,5-dioxo-octahydro-1H-inden-4-yl]propanoyl-CoA <=> 5-hydroxy-3-[(3aS,4S,5R,7aS)-7a-methyl-1,5-dioxo-octahydro-1H-inden-4-yl]propanoyl-CoA + NADP(+)  (intracellular)

666. MNXR62680_i, EC 1.3.99.-
   AH2 + (2E)-3-[(3aS,4S,5R,7aS)-5-hydroxy-7a-methyl-1-oxo-octahydro-1H-inden-4-yl]prop-2-enoyl-CoA <=> 5-hydroxy-3-[(3aS,4S,5R,7aS)-7a-methyl-1,5-dioxo-octahydro-1H-inden-4-yl]propanoyl-CoA + an oxidized electron acceptor  (intracellular)

667. MNXR62733_i, EC 1.1.1.100
   H(+) + NADPH + 3-oxo-eicosatrienoyl-CoA <=> NADP(+) + 3-hydroxy-eicosatrienoyl-CoA  (intracellular)
   Genes: MetaCyc_GIYE_1122_MONOMER

668. MNXR64040_i, EC 1.1.1.100
   H(+) + a cis,cis-delta7,19-3-oxo-C38:2-[acp] + NADPH <=> a cis,cis-delta7,19-3-hydroxyC38:2-[acp] + NADP(+)  (intracellular)
   Genes: MetaCyc_GIYE_1122_MONOMER

669. protein-dithiol:NADP+ oxidoreductase (MNXR7442_i), EC 1.8.1.8
   H(+) + [protein]-disulfide + NADPH <=> [protein]-dithiol + NADP(+)  (intracellular)
   Genes: MetaCyc_GIYE_4055_MONOMER

670. MNXR21506_i, EC 1.1.1.100
   H(+) + a 3-oxo-glutaryl-[acp] methyl ester + NADPH <=> a 3R-hydroxyglutaryl-[acp] methyl ester + NADP(+)  (intracellular)
   Genes: MetaCyc_GIYE_1122_MONOMER

671. MNXR21507_i, EC 4.2.1.59
   a 3R-hydroxyglutaryl-[acp] methyl ester <=> an enoylglutaryl-[acp] methyl ester + H2O  (intracellular)
   Genes: MetaCyc_GIYE_178_MONOMER

672. MNXR62024_i, EC 1.3.8.-
   H(+) + isobutyryl-CoA + FAD <=> H(+) + FADH2 + methylacrylyl-CoA  (intracellular)

673. MNXR62029_i, EC 4.2.1.17
   H2O + methylacrylyl-CoA <=> 3-hydroxy-2-methylpropanoyl-CoA(4-)  (intracellular)
   Genes: MetaCyc_GIYE_3768_MONOMER

674. 3-Hydroxy-2-methylpropanoyl-CoA hydrolase (MNXR5724_i), EC 3.1.2.4
   H(+) + CoA + 3-hydroxy-2-isobutyrate <=> 3-hydroxy-2-methylpropanoyl-CoA(4-) + H2O  (intracellular)

675. hydrogen:ferredoxin oxidoreductase (MNXR56779_i), EC 1.12.7.2, 1.12.99.-
   2 H(+) + reduced ferredoxin <=> oxidized ferredoxin + H2  (intracellular)
   Genes: MetaCyc_GIYE_1007_MONOMER or MetaCyc_GIYE_1008_MONOMER or MetaCyc_GIYE_2586_MONOMER or MetaCyc_GIYE_2587_MONOMER or MetaCyc_GIYE_2588_MONOMER or MetaCyc_GIYE_2589_MONOMER or MetaCyc_GIYE_2590_MONOMER or MetaCyc_GIYE_2880_MONOMER

676. MNXR22557_i
   pyruvate + hydroxylamine <=> H2O + pyruvate oxime  (intracellular)

677. MNXR61854_i, EC 4.1.3.3
   pyruvate + N-acetyl-alpha-D-mannosamine <=> N-acetylneuraminate  (intracellular)
   Genes: MetaCyc_GIYE_3098_MONOMER

678. MNXR63950_i, EC 2.3.1.16, 2.3.1.n11
   CoA + 3-oxo-5,6-dehydrosuberyl-CoA <=> acetyl-CoA(4-) + 2,3-dehydroadipyl-CoA  (intracellular)
   Genes: MetaCyc_GIYE_3767_MONOMER

679. MNXR63951_i, EC 4.2.1.17
   H2O + 2,3-dehydroadipyl-CoA <=> 3-hydroxyadipyl-CoA  (intracellular)
   Genes: MetaCyc_GIYE_3768_MONOMER

680. MNXR61995_i, EC 2.3.1.16
   CoA + 3-oxo-fatty acyl-CoA(4-) <=> acetyl-CoA(4-) + a 2,3,4-saturated fatty acyl CoA  (intracellular)
   Genes: MetaCyc_GIYE_3767_MONOMER

681. MNXR63940_i, EC 1.7.99.4
   nitrite + H2O + L-glutamine residue <=> an ubiquinol + nitrate  (intracellular)
   Genes: MetaCyc_GIYE_2129_MONOMER or MetaCyc_GIYE_1235_MONOMER or MetaCyc_GIYE_1236_MONOMER or MetaCyc_GIYE_1237_MONOMER or MetaCyc_GIYE_1238_MONOMER or MetaCyc_GIYE_1456_MONOMER or MetaCyc_GIYE_1457_MONOMER or MetaCyc_GIYE_1458_MONOMER or MetaCyc_GIYE_1459_MONOMER or MetaCyc_GIYE_2127_MONOMER or MetaCyc_GIYE_2128_MONOMER or MetaCyc_GIYE_2131_MONOMER or MetaCyc_GIYE_2132_MONOMER

682. MNXR63948_i, EC 1.3.5.2, 1.3.99.11
   (S)-dihydroorotate + L-glutamine residue <=> an ubiquinol + orotate  (intracellular)
   Genes: MetaCyc_GIYE_980_MONOMER

683. MNXR24306_i, EC 3.1.26.12
   a polycistronic tRNA precursor <=> a polycistronic tRNA precursor + a tRNA precursor with a 5' extension and a long 3' trailer  (intracellular)
   Genes: MetaCyc_GIYE_1637_MONOMER or MetaCyc_GIYE_2193_MONOMER or MetaCyc_GIYE_3119_MONOMER

684. MNXR61478_i, EC 2.3.3.5
   H2O + oxaloacetate + propanoyl-CoA <=> H(+) + CoA + (2S,3S)-2-methylcitrate(3-)  (intracellular)
   Genes: MetaCyc_GIYE_295_MONOMER

685. MNXR33677_i, EC 4.2.1.79
   (Z)-but-2-ene-1,2,3-tricarboxylate + H2O <=> (2S,3S)-2-methylcitrate(3-)  (intracellular)
   Genes: MetaCyc_GIYE_296_MONOMER

686. MNXR62633_i, EC 2.8.1.7
   H(+) + L-cysteine zwitterion + a sulfur acceptor <=> L-alanine zwitterion + S-sulfanyl-[acceptor]  (intracellular)
   Genes: MetaCyc_GIYE_2429_MONOMER

687. MNXR24150_i, EC 4.4.1.-
   H2O + 3-sulfino-L-alanine <=> L-alanine zwitterion + HSO(3)(-)  (intracellular)
   Genes: MetaCyc_GIYE_2675_MONOMER

688. MNXR23192_i
   H(+) + HSO(3)(-) <=> HSO(3)(-)  (intracellular)

689. MNXR21031_i
   (5-hydroxyindol-3-yl)acetaldehyde + L-cysteine zwitterion <=> 5-hydroxyindole thiazolidine carboxylate + H2O  (intracellular)

690. MNXR61487_i, EC 2.1.1.63
   a DNA containing 6-O-methylguanine + peptidyl-cysteine <=> DNA (without 6-O-methylguanine) + a protein-S-methyl-L-cysteine  (intracellular)
   Genes: MetaCyc_GIYE_1346_MONOMER or MetaCyc_GIYE_2138_MONOMER

691. MNXR61965_i, EC 5.3.1.12
   keto-D-fructuronate <=> D-glucuronate  (intracellular)
   Genes: MetaCyc_GIYE_2972_MONOMER

692. MNXR9881_i, EC 3.6.1.5
   2 H2O + CTP(3-) <=> H(+) + 2 H(+) + CMP + 2 phosphate  (intracellular)

693. MNXR22497_i, EC 3.1.1.11
   methanol + a homogalacturonan <=> methylesterified 1,4-α-D-galacturonosyl + H2O  (intracellular)
   Genes: MetaCyc_GIYE_717_MONOMER

694. MNXR37225_i, EC 3.1.1.11
   H2O + a pectin <=> methanol + a pectate  (intracellular)
   Genes: MetaCyc_GIYE_717_MONOMER

695. MNXR62026_i, EC 2.1.2.9
   (6S)-5,6,7,8-tetrahydrofolate + N-formylmethionyl-tRNA(fMet) <=> 10-formyltetrahydrofolate(2-) + L-methionyl-tRNA(fMet)  (intracellular)
   Genes: MetaCyc_GIYE_3158_MONOMER

696. MNXR62672_i, EC 2.3.1.176
   CoA + 3,24-dioxocholest-4-en-26-oyl-CoA <=> 3-oxochol-4-en-24-oyl-CoA + propanoyl-CoA  (intracellular)
   Genes: MetaCyc_GIYE_3767_MONOMER

697. MNXR22800_i
   2 a biotinylated [BCCP monomer] <=> a biotinylated [BCCP dimer]  (intracellular)

698. citrate hydroxymutase (MNXR30608_i), EC 4.2.1.3
   isocitrate(3-) <=> citrate  (intracellular)
   Genes: ECD_00117 or ECD_01253

699. 3-isopropylmalate dehydratase (MNXR6217_i), EC 4.2.1.33
   (2S)-2-isopropylmalate(2-) <=> (2R,3S)-3-isopropylmalate(2-)  (intracellular)
   Genes: ECD_00074 or ECD_00073 or MetaCyc_GIYE_73_MONOMER or MetaCyc_GIYE_74_MONOMER

700. MNXR63867_i, EC 2.7.8.30
   UDP + 4-deoxy-4-formamido-α-L-arabinopyranosyl ditrans,octacis-undecaprenyl phosphate <=> UDP-4-deoxy-4-formamido-beta-L-arabinose + ditrans,octacis-undecaprenyl phosphate  (intracellular)
   Genes: MetaCyc_GIYE_2178_MONOMER

701. MNXR63857_i, EC 2.4.2.43
   2 4-amino-4-deoxy-alpha-L-arabinopyranosyl ditrans,octacis-undecaprenyl phosphate + Kdo2-lipid A(6-) <=> (beta-L-Ara4N)2-(KDO)2-lipid A(2-) + 2 ditrans,octacis-undecaprenyl phosphate  (intracellular)
   Genes: MetaCyc_GIYE_2181_MONOMER

702. MNXR61867_i, EC 2.7.1.55
   H(+) + D-allose-6-phosphate + ADP <=> ATP + beta-D-allose  (intracellular)
   Genes: MetaCyc_GIYE_4004_MONOMER

703. MNXR37237_i, EC 2.4.2.1
   purine ribonucleoside + phosphate <=> alpha-D-ribose 1-phosphate(2-) + purine nucleobase  (intracellular)
   Genes: MetaCyc_GIYE_4318_MONOMER

704. MNXR37677_i, EC 2.4.2.1
   purine ribonucleoside + arsenate(2-) <=> ribose-1-arsenate + purine nucleobase  (intracellular)
   Genes: MetaCyc_GIYE_4318_MONOMER

705. MNXR55873_i
   H(+) + ADP + alpha-D-ribose 1,5-bisphosphate <=> alpha-D-ribose 1-phosphate(2-) + ATP  (intracellular)

706. MNXR37344_i, EC 3.1.3.25
   H2O + myo-inositol monophosphate <=> myo-inositol + phosphate  (intracellular)
   Genes: MetaCyc_GIYE_2432_MONOMER

707. MNXR58022_i, EC 3.1.3.25
   H2O + 1D-myo-inositol 6-phosphate(2-) <=> myo-inositol + phosphate  (intracellular)
   Genes: MetaCyc_GIYE_2432_MONOMER

708. MNXR62244_i, EC 3.1.3.25
   myo-inositol + phosphate <=> 1D-myo-inositol (5)-monophosphate + H2O  (intracellular)
   Genes: MetaCyc_GIYE_2432_MONOMER

709. MNXR63326_i
   H2O + 1D-myo-inositol (2) monophosphate <=> myo-inositol + phosphate  (intracellular)

710. MNXR24436_i, EC 3.1.3.12
   trehalose-trans-keto-mono-mycolate + phosphate <=> 6-O-trans-keto-mycolyl-trehalose-6-phosphate + H2O  (intracellular)
   Genes: MetaCyc_GIYE_1882_MONOMER

711. MNXR20632_i, EC 2.7.11.5
   a phosphorylated isocitrate dehydrogenase + ADP <=> an isocitrate dehydrogenase + ATP  (intracellular)
   Genes: MetaCyc_GIYE_3936_MONOMER

712. MNXR24194_i, EC 5.99.1.-
   a DNA segment <=> a DNA segment in reverse orientation  (intracellular)
   Genes: MetaCyc_GIYE_503_MONOMER or MetaCyc_GIYE_2521_MONOMER or MetaCyc_GIYE_2565_MONOMER

713. MNXR62415_i, EC 3.2.1.52
   H2O + an N-acetyl-D-galactosalaminyl-[glycoprotein] <=> Polysaccharide + N-acetyl-beta-D-galactosamine  (intracellular)
   Genes: MetaCyc_GIYE_1136_MONOMER

714. MNXR24138_i, EC 4.2.99.18
   a DNA containing a apyrimidinic site <=> a damaged DNA pyrimidine  (intracellular)
   Genes: MetaCyc_GIYE_1618_MONOMER

715. MNXR55552_i, EC 2.7.6.5
   H(+) + guanosine 3',5'-bis(diphosphate) + AMP <=> ATP + GDP(2-)  (intracellular)
   Genes: MetaCyc_GIYE_2643_MONOMER or MetaCyc_GIYE_3528_MONOMER

716. MNXR55553_i, EC 3.2.1.-
   H(+) + H2O + GDP-alpha-D-mannose <=> H(+) + D-mannopyranose + GDP(2-)  (intracellular)
   Genes: MetaCyc_GIYE_1980_MONOMER

717. MNXR63988_i, EC 1.17.4.-
   H2O + dGDP + an oxidized NrdH glutaredoxin-like protein <=> GDP(2-) + a reduced NrdH glutaredoxin-like protein  (intracellular)
   Genes: MetaCyc_GIYE_2542_MONOMER

718. MNXR62119_i, EC 1.17.4.-
   CDP + an oxidized NrdH glutaredoxin-like protein <=> H2O + dCDP + a reduced NrdH glutaredoxin-like protein  (intracellular)
   Genes: MetaCyc_GIYE_2542_MONOMER

719. MNXR63986_i, EC 1.17.4.-
   UDP + a reduced NrdH glutaredoxin-like protein <=> H2O + dUDP + an oxidized NrdH glutaredoxin-like protein  (intracellular)
   Genes: MetaCyc_GIYE_2542_MONOMER

720. MNXR63987_i, EC 1.17.4.-
   H2O + dADP + an oxidized NrdH glutaredoxin-like protein <=> ADP + a reduced NrdH glutaredoxin-like protein  (intracellular)
   Genes: MetaCyc_GIYE_2542_MONOMER

721. MNXR61838_i, EC 5.99.1.3
   ATP + double-stranded DNA <=> a negatively supercoiled DNA + ADP + phosphate  (intracellular)
   Genes: MetaCyc_GIYE_2155_MONOMER or MetaCyc_GIYE_3603_MONOMER

722. MNXR20040_i, EC 5.99.1.2
   a negatively supercoiled DNA <=> a relaxed DNA  (intracellular)
   Genes: MetaCyc_GIYE_2901_MONOMER or MetaCyc_GIYE_2912_MONOMER or MetaCyc_GIYE_3154_MONOMER or MetaCyc_GIYE_1284_MONOMER or MetaCyc_GIYE_1748_MONOMER

723. cyclic bis(3->5')diguanylate 3-guanylylhydrolase (MNXR8829_i), EC 3.1.4.52
   H2O + c-di-GMP(2-) <=> H(+) + pGpG(3-)  (intracellular)
   Genes: MetaCyc_GIYE_1296_MONOMER

724. MNXR24256_i, EC 5.1.3.-, 5.1.3.n3
   beta-L-rhamnopyranose <=> alpha-L-rhamnopyranose  (intracellular)
   Genes: MetaCyc_GIYE_3823_MONOMER

725. MNXR19655_i, EC 3.1.22.4
   DNA combined with exogenous DNA to form a recombinational junction <=> resolution of recombinational junction formation of two intact strands  (intracellular)
   Genes: MetaCyc_GIYE_1850_MONOMER

726. ATP:1,6-anhydro-N-acetylmuramate 6-phosphotransferase (MNXR726_i), EC 2.7.1.170
   H2O + 1,6-anhydro-N-acetyl-beta-muramate + ATP <=> H(+) + N-acetyl-beta-muramate 6-phosphate + ADP  (intracellular)
   Genes: MetaCyc_GIYE_1625_MONOMER

727. MNXR63871_i
   ADP + single-stranded DNA + phosphate <=> a supercoiled duplex DNA + ATP  (intracellular)
   Genes: MetaCyc_GIYE_802_MONOMER or MetaCyc_GIYE_3530_MONOMER or MetaCyc_GIYE_3732_MONOMER or MetaCyc_GIYE_3972_MONOMER

728. MNXR20567_i, EC 2.7.1.59
   H(+) + N-acetyl-D-glucosamine 6-phosphate + ADP <=> N-acetyl-beta-D-glucosamine + ATP  (intracellular)
   Genes: MetaCyc_GIYE_351_MONOMER

729. MNXR63890_i, EC 3.2.1.52
   N-acetyl-beta-D-glucosamine + 1,6-anhydro-N-acetyl-beta-muramate <=> N-acetyl-β-D-glucosamine(anhydrous)-N-acetylmuramate + H2O  (intracellular)
   Genes: MetaCyc_GIYE_1136_MONOMER

730. MNXR24228_i, EC 3.5.1.28
   GlcNAc-1,6-anhMurNAc-L-Ala-γ-D-Glu-DAP-D-Ala + H2O <=> N-acetyl-β-D-glucosamine(anhydrous)-N-acetylmuramate + L-alanyl-gamma-D-glutamyl-meso-diaminopimelate-D-alanine  (intracellular)
   Genes: MetaCyc_GIYE_109_MONOMER or MetaCyc_GIYE_2340_MONOMER or MetaCyc_GIYE_2682_MONOMER or MetaCyc_GIYE_4088_MONOMER

731. MNXR26737_i, EC 3.4.17.13
   H2O + L-alanyl-gamma-D-glutamyl-meso-diaminopimelate-D-alanine <=> L-alanyl-gamma-D-glutamyl-meso-diaminopimelate + D-alanine zwitterion  (intracellular)
   Genes: MetaCyc_GIYE_1200_MONOMER